SRR9206046.asm1 (Gibbons-Lab/2021_microbiome_course_data): Nucleotides and nucleic acids
Organism: an organism or community that the file does not name
10 reactions and 6 genes.
The model file names no subsystems; reactions are grouped by the subsystem or pathway that their identifiers have in BiGG, VMH, KEGG or MetaCyc, so a group may be only a fragment of its pathway.

1. 3  nucleotidase  guanosine 3  phosphate (3NUCLE4), EC 3.1.3.6
   Guanosine 3 phosphate + H2O <=> Guanosine + Phosphate  (cytosol)
   Genes: k141_64_344

2. Deoxycytidine kinase (ADADir), EC 2.7.1.145, 2.7.1.213, 2.7.1.74
   ATP + Deoxycytidine => ADP + DCMP + H+  (cytosol)
   Genes: k141_37_32

3. Deoxyinosine kinase (DINSK)
   ATP + Deoxyinosine => ADP + DIMP C10H12N4O7P + H+  (cytosol)
   Genes: k141_11_38

4. NAD kinase  GTP (NADK1), EC 2.7.1.23
   GTP + NAD+ => GDP + H+ + NADP+  (cytosol)
   Genes: k141_15_16

5. NAD kinase  dATP (NADK2), EC 2.7.1.23
   DATP + NAD+ => DADP + H+ + NADP+  (cytosol)
   Genes: k141_15_16

6. NAD kinase  dGTP (NADK3), EC 2.7.1.23
   DGTP + NAD+ => DGDP + H+ + NADP+  (cytosol)
   Genes: k141_15_16

7. NAD kinase  dCTP (NADK4), EC 2.7.1.23
   DCTP + NAD+ => DCDP + H+ + NADP+  (cytosol)
   Genes: k141_15_16

8. NAD kinase  dTTP (NADK5), EC 2.7.1.23
   DTTP + NAD+ => DTDP + H+ + NADP+  (cytosol)
   Genes: k141_15_16

9. Phosphoribosylformylglycinamidine synthase (PRFGS_1), EC 6.3.5.3
   ATP + N2-Formyl-N1-(5-phospho-D-ribosyl)glycinamide + L-Glutamine + H2O => ADP + 2-(Formamido)-N1-(5-phospho-D-ribosyl)acetamidine + L-Glutamate + 2 H+ + Phosphate  (cytosol)
   Genes: k141_16_20

10. Phosphoribosylaminoimidazole synthetase (PRAIS_1), EC 6.3.3.1
   ATP + 2-(Formamido)-N1-(5-phospho-D-ribosyl)acetamidine => ADP + 5-amino-1-(5-phospho-D-ribosyl)imidazole + H+ + Phosphate  (cytosol)
   Genes: k141_16_17

Genes: k141_64_344, k141_37_32, k141_11_38, k141_15_16, k141_16_17, k141_16_20